Nitrogen metabolism in Escherichia coli (genome 562.10888)
Subsystem of BiGGr 562_10888, a genome-scale metabolic model of Escherichia coli (genome 562.10888). It holds 14 reactions and 12 genes.
The model file names no subsystems; reactions are grouped by the subsystem or pathway that their identifiers have in BiGG, VMH, KEGG or MetaCyc, so a group may be only a fragment of its pathway.

reaction | equation | compartment | EC | gene rule | PMID
H2CO3D: HCO3 equilibration reaction | CO2 + H2O <=> hydron + hydrogencarbonate | cytosol | - | OOACHKCM_04542 or OOACHKCM_00165 | -
CYNTAH: Cyanate aminohydrolase | cyanate + 3 hydron + hydrogencarbonate => 2 CO2 + ammonium | cytosol | 4.2.1.104 | OOACHKCM_00166 | -
UGLYCH: Ureidoglycolate hydrolase | H2O + 2 hydron + (-)-ureidoglycolate => CO2 + glyoxylate + 2 ammonium | cytosol | 3.5.1.116, 3.5.3.19 | OOACHKCM_00324 | -
CBMKr: Carbamate kinase | ATP(4-) + CO2 + ammonium <=> ADP(3-) + carbamoyl phosphate(2-) + 2 hydron | cytosol | 2.7.2.2 | OOACHKCM_00339 | -
NHFRBO: NADH:flavorubredoxin oxidoreductase | hydron + NADH(2-) + 2 nitric oxide => H2O + dinitrogen oxide + NAD(1-) | cytosol | 1.7.1.14 | OOACHKCM_02581 and OOACHKCM_02580 | -
ALLTAMH2: Allantoate amidinohydrolase | allantoate + H2O + 2 hydron => CO2 + ammonium + (S)-2-ureidoglycine zwitterion | cytosol | - | OOACHKCM_00334 | -
UGCIAMH: ureidoglycine aminohydrolase | H2O + (S)-2-ureidoglycine zwitterion => ammonium + (-)-ureidoglycolate | cytosol | - | OOACHKCM_00333 | -
ALLTN: allantoinase | 1-(5-hydroxy-2-oxo-2,3-dihydroimidazol-4-yl)urea + H2O => allantoate + hydron | cytosol | 3.5.2.5 | OOACHKCM_00330 | -
NODOy: nitric oxide dioxygenase | NADPH(4-) + 2 nitric oxide + 2 dioxygen => hydron + NADP(3-) + 2 nitrate | cytosol | 1.14.12.17 | OOACHKCM_02404 | -
NODOx: nitric oxide dioxygenase | NADH(2-) + 2 nitric oxide + 2 dioxygen => hydron + NAD(1-) + 2 nitrate | cytosol | 1.14.12.17 | OOACHKCM_02404 | -
42A12BOOXpp: 4-(2-Aminoethyl)-1,2-benzenediol:oxygen oxidoreductase(deaminating)(flavin-containing) | dopaminium(1+) + H2O + dioxygen => 3,4-dihydroxyphenylacetaldehyde + hydrogen peroxide + ammonium | periplasm | 1.4.3.21, 1.4.3.4, 1.4.9.2 | OOACHKCM_01224 | -
TYROXDApp: Tyramine:oxygen oxidoreductase(deaminating)(flavin-containing) (periplasm) | H2O + dioxygen + tyraminium => (4-hydroxyphenyl)acetaldehyde + hydrogen peroxide + ammonium | periplasm | 1.4.3.21, 1.4.3.22, 1.4.3.4 | OOACHKCM_01224 | -
PEAMNOpp: Phenethylamine oxidase | H2O + dioxygen + 2-phenylethanaminium => hydrogen peroxide + ammonium + phenylacetaldehyde | periplasm | 1.4.3.21, 1.4.3.22, 1.4.3.4 | OOACHKCM_01224 | -
OXAMTC: oxamate transcarbamoylase | oxalurate + phosphate => carbamoyl phosphate(2-) + oxamate | cytosol | 2.1.3.5 | - | -